O-glycan degradation in Salmonella enterica subsp enterica serovar Hadar str 2011K 0112
Subsystem of AGORA2 Salmonella enterica subsp enterica serovar Hadar str 2011K 0112, a genome-scale metabolic model of Salmonella enterica subsp enterica serovar Hadar str 2011K 0112, version 2.01. It holds 5 reactions and 4 genes.

1. GD1b synthase
   CMP-N-acetyl-beta-neuraminate(2-) + ganglioside GM1 <=> CMP + GD1b + proton  (cytosol)
   Genes: B388_RS0104000 or WP_000348074.1

2. GD2 synthase
   N-Acetyl-D-galactosaminyl-1,4-beta-N-acetylneuraminyl-2,3-alpha-D- galactosyl-1,4-beta-D-glucosylceramide + CMP-N-acetyl-beta-neuraminate(2-) <=> CMP + GD2 + proton  (cytosol)
   Genes: B388_RS0104000 or WP_000348074.1

3. GQ1 synthase
   CMP-N-acetyl-beta-neuraminate(2-) + GT1a <=> CMP + GQ1 + proton  (cytosol)
   Genes: WP_000348074.1 or B388_RS0104000

4. GT1b synthase
   CMP-N-acetyl-beta-neuraminate(2-) + N-acetylneuraminosyl-D-galactosyl-N-acetyl-D-galactosaminyl-(N-acetylneuraminosyl)-D-galactosyl-D-glucosylceramide dianion <=> CMP + GT1b + proton  (cytosol)
   Genes: WP_000348074.1 or B388_RS0104000

5. Sialidase, Cytosol (Neu2)
   GT1b + Water => N-acetylneuraminate + GD1b  (cytosol)
   Genes: WP_000871554.1 or B388_RS0116580